Lactobacillus plantarum WCFS1 (Tjmoutinho/Lactobacillus): Propanoate metabolism
Organism: Lactiplantibacillus plantarum WCFS1
8 reactions and 15 genes.
The model file names no subsystems; reactions are grouped by the subsystem or pathway that their identifiers have in BiGG, VMH, KEGG or MetaCyc, so a group may be only a fragment of its pathway.

1. (S)-2-Methyl-3-oxopropanoyl-CoA:pyruvate carboxyltransferase (rxn00678_c), EC 2.1.3.1
   Pyruvate + D-methylmalonyl-CoA ⇌ Oxaloacetate + Propionyl-CoA  (cytosol)
   Genes: 220668_._9_._peg_._2263

2. Malonyl-CoA:pyruvate carboxytransferase (rxn00258_c), EC 2.1.3.1
   Pyruvate + Malonyl-CoA ⇌ Acetyl-CoA + Oxaloacetate  (cytosol)
   Genes: 220668_._9_._peg_._2263

3. propanoyl-CoA:formate C-propanoyltransferase (rxn04794_c), EC 2.3.1.-, 2.3.1.54
   CoA + 2-Oxobutyrate ⇌ Formate + Propionyl-CoA  (cytosol)
   Genes: 220668_._9_._peg_._2181 or 220668_._9_._peg_._2764

4. propanoyl-CoA:phosphate propanoyltransferase (rxn00670_c), EC 2.3.1.-, 2.3.1.222, 2.3.1.8
   Phosphate + Propionyl-CoA ⇌ CoA + Propionyl phosphate  (cytosol)
   Genes: 220668_._9_._peg_._683

5. ATP:propanoate phosphotransferase (rxn00985_c), EC 2.7.2.1, 2.7.2.15
   ATP + Propionate ⇌ ADP + Propionyl phosphate  (cytosol)
   Genes: 220668_._9_._peg_._174 or 220668_._9_._peg_._1896 or 220668_._9_._peg_._263

6. 3-oxopropanoate:NADP+ oxidoreductase (CoA-malonylating) (rxn00532_c), EC 1.2.1.-, 1.2.1.18, 1.2.1.75
   NADP + CoA + 3-Oxopropanoate ⇌ NADPH + H+ + Malonyl-CoA  (cytosol)
   Genes: 220668_._9_._peg_._1132 or 220668_._9_._peg_._2160

7. Propane-1,3-diol:NAD+ 1-oxidoreductase (rxn01710_c), EC 1.1.1.1, 1.1.1.202
   NADH + H+ + Propanal ⇌ NAD + Optal  (cytosol)
   Genes: 220668_._9_._peg_._2550

8. 2-Hydroxybutyrate:NAD+ oxidoreductase (rxn00741_c), EC 1.1.1.27
   NAD + 2-Hydroxybutyrate ⇌ NADH + H+ + 2-Oxobutyrate  (cytosol)
   Genes: 220668_._9_._peg_._1057 or 220668_._9_._peg_._1985 or 220668_._9_._peg_._297 or 220668_._9_._peg_._444 or 220668_._9_._peg_._931